# Cardiolipin Biosynthesis CL(16:0/a-17:0/20:0/i-24:0) (SMP0208375)

Organism: Homo sapiens
Category: Metabolic

## Summary
Cardiolipin (CL) is an important component of the inner mitochondrial membrane where it constitutes about 20% of the total lipid composition. It is essential for the optimal function of numerous enzymes that are involved in mitochondrial energy metabolism (Wikipedia). Cardiolipin biosynthesis occurs mainly in the mitochondria, but there also exists an alternative synthesis route for CDP-diacylglycerol that takes place in the endoplasmic reticulum. This second route may supplement this pathway. All membrane-localized enzymes are coloured dark green in the image. First, dihydroxyacetone phosphate (or glycerone phosphate) from glycolysis is used by the cytosolic enzyme glycerol-3-phosphate dehydrogenase [NAD(+)] to synthesize sn-glycerol 3-phosphate. Second, the mitochondrial outer membrane enzyme glycerol-3-phosphate acyltransferase esterifies an acyl-group to the sn-1 position of sn-glycerol 3-phosphate to form 1-acyl-sn-glycerol 3-phosphate (lysophosphatidic acid or LPA). Third, the enzyme 1-acyl-sn-glycerol-3-phosphate acyltransferase converts LPA into phosphatidic acid (PA or 1,2-diacyl-sn-glycerol 3-phosphate) by esterifying an acyl-group to the sn-2 position of the glycerol backbone. PA is then transferred to the inner mitochondrial membrane to continue cardiolipin synthesis. Fourth, magnesium-dependent phosphatidate cytidylyltransferase catalyzes the conversion of PA into CDP-diacylglycerol. Fifth, CDP-diacylglycerol--glycerol-3-phosphate 3-phosphatidyltransferase synthesizes phosphatidylglycerophosphate (PGP). Sixth, phosphatidylglycerophosphatase and protein-tyrosine phosphatase dephosphorylates PGP to form phosphatidylglycerol (PG). Last, cardiolipin synthase catalyzes the synthesis of cardiolipin by transferring a phosphatidyl group from a second CDP-diacylglycerol to PG. It requires a divalent metal cation cofactor.

## References
PMID 16678169, PMID 21173190, PMID 22409430, PMID 18238778, PMID 16460752, PMID 24549054, PMID 7772607, PMID 14702039, PMID 17974005